Reactions with no subsystem in an organism or community that the file does not name (part 1 of 2)
Subsystem of model_5_8 (marichards/methanococcus), a genome-scale metabolic model of an organism or community that the file does not name. It holds 216 reactions and 98 genes.

1. aminopeptidase (rxn12636_c0)
   H + H2O + met-L-ala-L ⇌ L-Methionine + L-Alanine  (cytosol)
   Genes: fig|267377.1.peg.1204 or fig|267377.1.peg.1444

2. aminopeptidase (rxn12644_c0)
   H2O + ala-L-Thr-L ⇌ L-Alanine + L-Threonine  (cytosol)
   Genes: fig|267377.1.peg.1204 or fig|267377.1.peg.1444

3. aminopeptidase (rxn12640_c0)
   H2O + ala-L-glu-L ⇌ L-Alanine + L-Glutamate  (cytosol)
   Genes: fig|267377.1.peg.1204 or fig|267377.1.peg.1444

4. aminopeptidase (rxn12641_c0), EC 3.4.13.18
   H2O + L-alanylglycine ⇌ L-Alanine + Glycine  (cytosol)
   Genes: fig|267377.1.peg.1204 or fig|267377.1.peg.1444

5. aminopeptidase (rxn12637_c0), EC 3.4.13.18
   H2O + gly-asp-L ⇌ L-Aspartate + Glycine  (cytosol)
   Genes: fig|267377.1.peg.1204 or fig|267377.1.peg.1444

6. Gly-Cys aminopeptidase (rxn12844_c0), EC 3.4.11.2
   H2O + Gly-Cys ⇌ Glycine + L-Cysteine  (cytosol)
   Genes: fig|267377.1.peg.1204 or fig|267377.1.peg.1444

7. aminopeptidase (rxn12645_c0)
   H2O + gly-asn-L ⇌ Glycine + L-Asparagine  (cytosol)
   Genes: fig|267377.1.peg.1204 or fig|267377.1.peg.1444

8. Gly-Leu aminopeptidase (rxn12845_c0), EC 3.4.11.2
   H2O + Gly-Leu ⇌ Glycine + L-Leucine  (cytosol)
   Genes: fig|267377.1.peg.1204 or fig|267377.1.peg.1444

9. aminopeptidase (rxn12646_c0), EC 3.4.13.18
   H2O + Gly-Gln ⇌ Glycine + L-Glutamine  (cytosol)
   Genes: fig|267377.1.peg.1204 or fig|267377.1.peg.1444

10. Gly-Phe aminopeptidase (rxn12846_c0), EC 3.4.11.2
   H2O + Gly-Phe ⇌ Glycine + L-Phenylalanine  (cytosol)
   Genes: fig|267377.1.peg.1204 or fig|267377.1.peg.1444

11. aminopeptidase (rxn12634_c0)
   H2O + gly-glu-L ⇌ Glycine + L-Glutamate  (cytosol)
   Genes: fig|267377.1.peg.1204 or fig|267377.1.peg.1444

12. Gly-Try aminopeptidase (rxn12847_c0), EC 3.4.11.2
   H2O + Gly-Tyr ⇌ Glycine + L-Tyrosine  (cytosol)
   Genes: fig|267377.1.peg.1204 or fig|267377.1.peg.1444

13. aminopeptidase (rxn12635_c0), EC 3.4.13.18
   H2O + Gly-Met ⇌ L-Methionine + Glycine  (cytosol)
   Genes: fig|267377.1.peg.1204 or fig|267377.1.peg.1444

14. acetyl-phosphate ammonia:thioredoxin disulfide (rxn11676_c0), EC 1.21.4.2
   2 H + Reduced thioredoxin + Phosphate + Glycine → Oxidized thioredoxin + H2O + NH3 + Acetylphosphate  (cytosol)
   Genes: unknown gene

15. Hydrogenobyrinate  <=> Hydrogenobyrinate a,c diamide (rxn11544_c0)
   H2O + 2 ATP + 2 L-Glutamine + Hydrogenobyrinate ⇌ 2 ADP + PPi + 2 L-Glutamate + Hydrogenobyrinate_diamide  (cytosol)
   Genes: fig|267377.1.peg.1478 or fig|267377.1.peg.1477 or fig|267377.1.peg.28

16. 4-Hydroxy-L-glutamate:2-oxoglutarate aminotransferase (rxn02339_c0), EC 2.6.1.23
   2-Oxoglutarate + 4-Hydroxy-L-glutamate ⇌ L-Glutamate + 4-Hydroxy-2-oxoglutarate  (cytosol)
   Genes: fig|267377.1.peg.1396 or fig|267377.1.peg.1216 or fig|267377.1.peg.1072

17. aminopeptidase (rxn12639_c0), EC 3.4.13.18
   H2O + Ala-Gln ⇌ L-Alanine + L-Glutamine  (cytosol)
   Genes: fig|267377.1.peg.1204 or fig|267377.1.peg.1444

18. aminopeptidase (rxn12633_c0), EC 3.4.13.18
   H2O + ala-L-asp-L ⇌ L-Alanine + L-Aspartate  (cytosol)
   Genes: fig|267377.1.peg.1204 or fig|267377.1.peg.1444

19. aminopeptidase (rxn12642_c0), EC 3.4.13.18
   H2O + Ala-His ⇌ L-Alanine + L-Histidine  (cytosol)
   Genes: fig|267377.1.peg.1204 or fig|267377.1.peg.1444

20. Asparagine_biosynthesis_II
   ATP + L-Aspartate + NH3 ⇌ PPi + AMP + L-Asparagine  (cytosol)
   Genes: mmp0918

21. CoM_5
   L-Cysteine + sulfoacetaldehyde → H2O + 2-(sulfomethyl)thiazolidine-4-carboxylate  (cytosol)

22. CoM_6
   2-(sulfomethyl)thiazolidine-4-carboxylate → sulfoethylcysteine  (cytosol)

23. CoM_7
   H2O + sulfoethylcysteine → NH3 + CoM + Pyruvate  (cytosol)

24. rxn05938 (rxn05938_c0), EC 1.2.7.1
   H + CO2 + Acetyl-CoA + Reducedferredoxin ⇌ CoA + Oxidizedferredoxin + Pyruvate  (cytosol)
   Genes: fig|267377.1.peg.1504 or fig|267377.1.peg.1502 or fig|267377.1.peg.1505 or fig|267377.1.peg.1507 or fig|267377.1.peg.1503 or fig|267377.1.peg.1506

25. Formylmethanofuran:(NAD) oxidoreductase (rxn11938_c0), EC 1.2.99.5
   H2O + Oxidizedferredoxin + Formylmethanofuran ⇌ H + CO2 + Reducedferredoxin + Methanofuran  (cytosol)
   Genes: ((fig|267377.1.peg.1249 or fig|267377.1.peg.70) and fig|267377.1.peg.1247) or (fig|267377.1.peg.510 and fig|267377.1.peg.510 and (fig|267377.1.peg.511 or fig|267377.1.peg.512)) or unknown genes and (fig|267377.1.peg.509 or fig|267377.1.peg.1248))

26. 2-oxoglutarate synthase (rev) (rxn05939_c0), EC 1.2.7.3
   H + CO2 + Reducedferredoxin + Succinyl-CoA ⇌ CoA + 2-Oxoglutarate + Oxidizedferredoxin  (cytosol)
   Genes: fig|267377.1.peg.1687 or (fig|267377.1.peg.1316 or fig|267377.1.peg.305) or (fig|267377.1.peg.306 or fig|267377.1.peg.3) or fig|267377.1.peg.1315

27. HdrABC
   Oxidizedferredoxin + CoM-S-S-CoB + 2 H2 → 2 H + Reducedferredoxin + CoM + HTP  (cytosol)

28. Nitrogen_fixation
   16 H2O [cytosol] + 16 ATP [cytosol] + 8 H [extracellular space] + 8 Reducedferredoxin [cytosol] + N2 [cytosol] ⇌ 6 H [cytosol] + 16 Phosphate [cytosol] + 16 ADP [cytosol] + 2 NH3 [cytosol] + 8 Oxidizedferredoxin [cytosol] + H2 [cytosol]
   Genes: mmp0853 or mmp0856 or mmp0857

29. 2-Acetolactate pyruvate-lyase (carboxylating) (rxn02185_c0), EC 2.2.1.6
   ALCTT + TPP ⇌ Pyruvate + 2-Hydroxyethyl-ThPP  (cytosol)
   Genes: fig|267377.1.peg.651 and fig|267377.1.peg.650

30. (S)-2-Aceto-2-hydroxybutanoate pyruvate-lyase (carboxylating) (rxn03194_c0), EC 2.2.1.6
   2-Hydroxyethyl-ThPP + 2-Oxobutyrate ⇌ 2-Aceto-2-hydroxybutanoate + TPP  (cytosol)
   Genes: fig|267377.1.peg.651 and fig|267377.1.peg.650

31. isochorismate:2-oxoglutarate:cyclodienyltransferase(decarboxylating, (rxn04675_c0), EC 2.5.1.64, 4.1.1.71, 4.1.3.-
   CO2 + Pyruvate + SHCHC → H + 2-Oxoglutarate + Isochorismate  (cytosol)
   Genes: unknown gene

32. EC_1.2.1
   CO2 + Acetyl-CoA + NADH ⇌ CoA + NAD + Pyruvate  (cytosol)

33. NCAIR synthetase and NCAIR mutase (rxn05229_c0)
   ATP + AIR + H2CO3 → H + Phosphate + 5'-Phosphoribosyl-4-carboxy-5-aminoimidazole + ADP  (cytosol)
   Genes: unknown gene and fig|267377.1.peg.282

34. isohexadecanoyl-phosphatidate cytidylyltransferase (rxn10225_c0), EC 2.7.7.41
   1_2-diisohexadecanoyl-sn-glycerol_3-phosphate + CTP ⇌ CDP-1_2-diisohexadecanoylglycerol + PPi  (cytosol)
   Genes: fig|267377.1.peg.1698

35. isohexadecanoyl-CDPdiacylglycerol-serine O-phosphatidyltransferase (rxn10231_c0), EC 2.7.8.8
   L-Serine + CDP-1_2-diisohexadecanoylglycerol → H + CMP + Diisohexadecanoylphosphatidylserine  (cytosol)
   Genes: fig|267377.1.peg.1171

36. NAD kinase (dTTP) (rxn10060_c0), EC 2.7.1.23
   NAD + TTP ⇌ NADP + dTDP  (cytosol)
   Genes: fig|267377.1.peg.1489

37. myristoyl-lipoteichoic acid synthesis (n=24), linked, N-acetylglucosamine substituted (rxn10308_c0), EC 2.7.8.-
   Myristoyllipoteichoic_acid_n=24__linked__unsubstituted + 24 UDP-N-acetylglucosamine ⇌ 24 UDP + Myristoyllipoteichoic_acid_n=24__linked__N-acetyl-D-glucosamine  (cytosol)
   Genes: fig|267377.1.peg.1423

38. FACOAL150(ISO) (rxn05249_c0), EC 6.2.1.3
   H + CoA + ATP + fa3 → PPi + AMP + Iso C150 CoA C36H60N7O17P3S1  (cytosol)
   Genes: fig|267377.1.peg.566

39. Undecaprenyl-diphospho-N-acetylmuramoyl-(N-acetylglucosamine)- (rxn03409_c0), EC 6.3.1.2
   ATP + NH3 + Undecaprenyl-diphospho-N-acetylmuramoyl-N-acetylglucosamine-L-ala-D-glu-meso-2-6-diaminopimeloyl-D-ala-D-ala → H + Phosphate + ADP + Undecaprenyl-diphospho-N-acetylmuramoyl-N-acetylglucosamine-L-alanyl-D-glutaminyl-meso-2_6-diaminopimeloyl-D-alanyl-D-alanine  (cytosol)
   Genes: fig|267377.1.peg.1206

40. Protein biosynthesis (rxn13782_c0)
   → Protein_biosynthesis  (cytosol)
   Genes: unknown genes and fig|267377.1.peg.1060 and unknown gene and fig|267377.1.peg.326 and unknown gene and fig|267377.1.peg.946 and unknown genes and fig|267377.1.peg.575 and unknown gene and fig|267377.1.peg.397 and unknown gene and fig|267377.1.peg.1592 and unknown genes and fig|267377.1.peg.1255 and unknown genes and fig|267377.1.peg.1011 and unknown genes and fig|267377.1.peg.1026 and fig|267377.1.peg.1474 and fig|267377.1.peg.697 and unknown genes and fig|267377.1.peg.1510 and unknown genes and fig|267377.1.peg.263 and unknown gene and fig|267377.1.peg.1614 and unknown gene and fig|267377.1.peg.584 and fig|267377.1.peg.1496 and unknown gene and fig|267377.1.peg.414 and unknown genes and fig|267377.1.peg.1616 and unknown genes

41. anteisoheptadecanoyl-lipoteichoic acid synthesis (n=24), linked, N-acetylglucosamine substituted (rxn10311_c0), EC 2.7.8.-
   24 UDP-N-acetylglucosamine + Anteisoheptadecanoyllipoteichoic_acid_n=24__linked__unsubstituted ⇌ 24 UDP + Anteisoheptadecanoyllipoteichoic_acid_n=24__linked__N-acetyl-D-glucosamine  (cytosol)
   Genes: fig|267377.1.peg.1423

42. 2-Acetolactate carboxy-lyase (rxn02113_c0), EC 4.1.1.5
   H + ALCTT → CO2 + ACTN  (cytosol)
   Genes: fig|267377.1.peg.613

43. DNA replication (rxn13783_c0)
   → DNA_replication  (cytosol)
   Genes: (fig|267377.1.peg.402 or fig|267377.1.peg.1397) and unknown genes and fig|267377.1.peg.1516 and unknown genes and fig|267377.1.peg.594 and unknown gene and fig|267377.1.peg.956 and unknown genes and fig|267377.1.peg.1286 and fig|267377.1.peg.970

44. succinate dehyrdogenase (rxn10126_c0)
   Ubiquinone-8 + FADH2 → FAD + Ubiquinol-8  (cytosol)
   Genes: fig|267377.1.peg.1277 and fig|267377.1.peg.1067

45. CDP-diacylglycerol synthetase (n-C14:1) (rxn08308_c0), EC 2.7.7.41
   CTP + 1_2-ditetradec-7-enoyl-sn-glycerol_3-phosphate ⇌ PPi + CDP-1_2-ditetradec-7-enoylglycerol  (cytosol)
   Genes: fig|267377.1.peg.1698

46. Phosphatidylserine syntase (n-C14:1) (rxn09207_c0), EC 2.7.8.8
   L-Serine + CDP-1_2-ditetradec-7-enoylglycerol → H + CMP + phosphatidylserine_ditetradec-7-enoyl  (cytosol)
   Genes: fig|267377.1.peg.1171

47. 2-Acetolactate methylmutase (rxn02187_c0), EC 5.4.99.3
   ALCTT ⇌ 2-Oxo-3-hydroxyisovalerate  (cytosol)
   Genes: fig|267377.1.peg.654

48. CDP-diacylglycerol synthetase (n-C16:0) (rxn08309_c0), EC 2.7.7.41
   CTP + 1_2-dihexadecanoyl-sn-glycerol_3-phosphate ⇌ PPi + CDP-1_2-dihexadecanoylglycerol  (cytosol)
   Genes: fig|267377.1.peg.1698

49. Phosphatidylserine syntase (n-C16:0) (rxn09208_c0), EC 2.7.8.8
   L-Serine + CDP-1_2-dihexadecanoylglycerol → H + CMP + phosphatidylserine_dihexadecanoyl  (cytosol)
   Genes: fig|267377.1.peg.1171

50. CDP-diacylglycerol synthetase (n-C18:1) (rxn08312_c0), EC 2.7.7.41
   CTP + 1_2-dioctadec-11-enoyl-sn-glycerol_3-phosphate ⇌ PPi + CDP-1_2-dioctadec-11-enoylglycerol  (cytosol)
   Genes: fig|267377.1.peg.1698

51. Phosphatidylserine syntase (n-C18:1) (rxn09211_c0), EC 2.7.8.8
   L-Serine + CDP-1_2-dioctadec-11-enoylglycerol → H + CMP + phosphatidylserine_dioctadec-11-enoyl  (cytosol)
   Genes: fig|267377.1.peg.1171

52. isohexadecanoyl-lipoteichoic acid synthesis (n=24), linked, N-acetylglucosamine substituted (rxn10315_c0), EC 2.7.8.-
   24 UDP-N-acetylglucosamine + Isohexadecanoyllipoteichoic_acid_n=24__linked__unsubstituted ⇌ 24 UDP + Isohexadecanoyllipoteichoic_acid_n=24__linked__N-acetyl-D-glucosamine  (cytosol)
   Genes: fig|267377.1.peg.1423

53. stearoyl-lipoteichoic acid synthesis (n=24), linked, N-acetylglucosamine substituted (rxn10309_c0), EC 2.7.8.-
   24 UDP-N-acetylglucosamine + Stearoyllipoteichoic_acid_n=24__linked__unsubstituted ⇌ 24 UDP + Stearoyllipoteichoic_acid_n=24__linked__N-acetyl-D-glucosamine  (cytosol)
   Genes: fig|267377.1.peg.1423

54. FACOAL160(ISO) (rxn05250_c0), EC 6.2.1.3
   H + CoA + ATP + fa6 → PPi + AMP + Iso C160 CoA C37H62N7O17P3S1  (cytosol)
   Genes: fig|267377.1.peg.566

55. Dihydrolipoamide:NAD+ oxidoreductase (rxn01241_c0), EC 1.8.1.4
   NAD + Dihydrolipoamide ⇌ H + NADH + Lipoamide  (cytosol)
   Genes: fig|267377.1.peg.1332

56. hydrogen peroxide reductase (thioredoxin) (rxn09296_c0), EC 1.11.1.-
   Reduced thioredoxin + H2O2 → Oxidized thioredoxin + 2 H2O  (cytosol)
   Genes: fig|267377.1.peg.1635 or fig|267377.1.peg.958

57. isotetradecanoyl-phosphatidate cytidylyltransferase (rxn10222_c0), EC 2.7.7.41
   CTP + 1_2-diisotetradecanoyl-sn-glycerol_3-phosphate ⇌ PPi + CDP-1_2-diisotetradecanoylglycerol  (cytosol)
   Genes: fig|267377.1.peg.1698

58. isotetradecanoyl-CDPdiacylglycerol-serine O-phosphatidyltransferase (rxn10228_c0), EC 2.7.8.8
   L-Serine + CDP-1_2-diisotetradecanoylglycerol → H + CMP + Diisotetradecanoylphosphatidylserine  (cytosol)
   Genes: fig|267377.1.peg.1171

59. RNA transcription (rxn13784_c0)
   → RNA_transcription  (cytosol)
   Genes: unknown genes and fig|267377.1.peg.1526 and unknown genes and fig|267377.1.peg.323

60. FACOAL170(ISO) (rxn05252_c0), EC 6.2.1.3
   H + CoA + ATP + fa11 → PPi + AMP + Iso C170 CoA C38H64N7O17P3S1  (cytosol)
   Genes: fig|267377.1.peg.566

61. isoheptadecanoyl-1-acylglycerol-3-phosphate O-acyltransferase (rxn10214_c0), EC 2.3.1.51
   Iso C170 CoA C38H64N7O17P3S1 + 1-isoheptadecanoyl-sn-glycerol_3-phosphate → CoA + 1_2-diisoheptadecanoyl-sn-glycerol_3-phosphate  (cytosol)
   Genes: unknown gene

62. isoheptadecanoyl-phosphatidate cytidylyltransferase (rxn10220_c0), EC 2.7.7.41
   CTP + 1_2-diisoheptadecanoyl-sn-glycerol_3-phosphate ⇌ PPi + CDP-1_2-diisoheptadecanoylglycerol  (cytosol)
   Genes: fig|267377.1.peg.1698

63. isoheptadecanoyl-CDPdiacylglycerol-serine O-phosphatidyltransferase (rxn10226_c0), EC 2.7.8.8
   L-Serine + CDP-1_2-diisoheptadecanoylglycerol → H + CMP + Diisoheptadecanoylphosphatidylserine  (cytosol)
   Genes: fig|267377.1.peg.1171

64. isoheptadecanoyl-phosphatidylserine decarboxylase (rxn10232_c0), EC 4.1.1.65
   2 H + Diisoheptadecanoylphosphatidylserine → CO2 + Diisoheptadecanoylphosphatidylethanolamine  (cytosol)
   Genes: unknown gene

65. isoheptadecanoyl-CDPdiacylglycerol:sn-glycerol-3-phosphate 3-phosphatidyltransferase (rxn10259_c0), EC 2.7.8.5
   CDP-1_2-diisoheptadecanoylglycerol + Glycerol-3-phosphate → CMP + Diisoheptadecanoylphosphatidylglycerophosphate  (cytosol)
   Genes: unknown gene

66. isoheptadecanoyl-Phosphatidylglycerophosphate phosphohydrolase (rxn10265_c0), EC 3.1.3.27
   H2O + Diisoheptadecanoylphosphatidylglycerophosphate → H + Phosphate + Diisoheptadecanoylphosphatidylglycerol  (cytosol)
   Genes: fig|267377.1.peg.1631

67. isoheptadecanoyl-cardiolipin synthase (rxn10337_c0)
   2 Diisoheptadecanoylphosphatidylglycerol → Glycerol + Isoheptadecanoylcardiolipin_B._subtilis  (cytosol)
   Genes: unknown gene

68. isoheptadecanoyl-glycerol-3-phosphate O-acyltransferase (rxn10205_c0), EC 2.3.1.15
   Iso C170 CoA C38H64N7O17P3S1 + Glycerol-3-phosphate → CoA + 1-isoheptadecanoyl-sn-glycerol_3-phosphate  (cytosol)
   Genes: unknown gene

69. CDP-diacylglycerol synthetase (n-C14:0) (rxn08307_c0), EC 2.7.7.41
   CTP + 1_2-ditetradecanoyl-sn-glycerol_3-phosphate ⇌ PPi + CDP-1_2-ditetradecanoylglycerol  (cytosol)
   Genes: fig|267377.1.peg.1698

70. Phosphatidylserine syntase (n-C14:0) (rxn09206_c0), EC 2.7.8.8
   L-Serine + CDP-1_2-ditetradecanoylglycerol → H + CMP + phosphatidylserine_ditetradecanoyl  (cytosol)
   Genes: fig|267377.1.peg.1171

71. FACOAL140(ISO) (rxn05247_c0), EC 6.2.1.3
   H + CoA + ATP + fa1 → PPi + AMP + Iso C140 CoA C35H58N7O17P3S1  (cytosol)
   Genes: fig|267377.1.peg.566

72. FACOAL150(anteiso) (rxn05248_c0), EC 6.2.1.3
   H + CoA + ATP + fa4 → PPi + AMP + Anteiso C150 CoA C36H60N7O17P3S1  (cytosol)
   Genes: fig|267377.1.peg.566

73. isopentadecanoyl-phosphatidate cytidylyltransferase (rxn10223_c0), EC 2.7.7.41
   CTP + 1_2-diisopentadecanoyl-sn-glycerol_3-phosphate ⇌ PPi + CDP-1_2-diisopentadecanoylglycerol  (cytosol)
   Genes: fig|267377.1.peg.1698

74. isopentadecanoyl-CDPdiacylglycerol-serine O-phosphatidyltransferase (rxn10229_c0), EC 2.7.8.8
   L-Serine + CDP-1_2-diisopentadecanoylglycerol → H + CMP + Diisopentadecanoylphosphatidylserine  (cytosol)
   Genes: fig|267377.1.peg.1171

75. palmitoyl-lipoteichoic acid synthesis (n=24), linked, N-acetylglucosamine substituted (rxn10307_c0), EC 2.7.8.-
   24 UDP-N-acetylglucosamine + Palmitoyllipoteichoic_acid_n=24__linked__unsubstituted ⇌ 24 UDP + Palmitoyllipoteichoic_acid_n=24__linked__N-acetyl-D-glucosamine  (cytosol)
   Genes: fig|267377.1.peg.1423

76. isotetradecanoyl-lipoteichoic acid synthesis (n=24), linked, N-acetylglucosamine substituted (rxn10312_c0), EC 2.7.8.-
   24 UDP-N-acetylglucosamine + Isotetradecanoyllipoteichoic_acid_n=24__linked__unsubstituted ⇌ 24 UDP + Isotetradecanoyllipoteichoic_acid_n=24__linked__N-acetyl-D-glucosamine  (cytosol)
   Genes: fig|267377.1.peg.1423

77. FACOAL170(anteiso) (rxn05251_c0), EC 6.2.1.3
   H + CoA + ATP + fa12 → PPi + AMP + Anteiso C170 CoA C38H64N7O17P3S1  (cytosol)
   Genes: fig|267377.1.peg.566

78. anteisoheptadecanoyl-1-acylglycerol-3-phosphate O-acyltransferase (rxn10215_c0), EC 2.3.1.51
   Anteiso C170 CoA C38H64N7O17P3S1 + 1-anteisoheptadecanoyl-sn-glycerol_3-phosphate → CoA + 1_2-dianteisoheptadecanoyl-sn-glycerol_3-phosphate  (cytosol)
   Genes: unknown gene

79. anteisoheptadecanoyl-phosphatidate cytidylyltransferase (rxn10221_c0), EC 2.7.7.41
   CTP + 1_2-dianteisoheptadecanoyl-sn-glycerol_3-phosphate ⇌ PPi + CDP-1_2-dianteisoheptadecanoylglycerol  (cytosol)
   Genes: fig|267377.1.peg.1698

80. anteisoheptadecanoyl-CDPdiacylglycerol-serine O-phosphatidyltransferase (rxn10227_c0), EC 2.7.8.8
   L-Serine + CDP-1_2-dianteisoheptadecanoylglycerol → H + CMP + Dianteisoheptadecanoylphosphatidylserine  (cytosol)
   Genes: fig|267377.1.peg.1171

81. anteisoheptadecanoyl-phosphatidylserine decarboxylase (rxn10233_c0), EC 4.1.1.65
   2 H + Dianteisoheptadecanoylphosphatidylserine → CO2 + Dianteisoheptadecanoylphosphatidylethanolamine  (cytosol)
   Genes: unknown gene

82. anteisoheptadecanoyl-CDPdiacylglycerol:sn-glycerol-3-phosphate 3-phosphatidyltransferase (rxn10260_c0), EC 2.7.8.5
   CDP-1_2-dianteisoheptadecanoylglycerol + Glycerol-3-phosphate → CMP + Dianteisoheptadecanoylphosphatidylglycerophosphate  (cytosol)
   Genes: unknown gene

83. anteisoheptadecanoyl-Phosphatidylglycerophosphate phosphohydrolase (rxn10266_c0), EC 3.1.3.27
   H2O + Dianteisoheptadecanoylphosphatidylglycerophosphate → H + Phosphate + Dianteisoheptadecanoylphosphatidylglycerol  (cytosol)
   Genes: fig|267377.1.peg.1631

84. anteisoheptadecanoyl-cardiolipin synthase (rxn10338_c0)
   2 Dianteisoheptadecanoylphosphatidylglycerol → Glycerol + Anteisoheptadecanoylcardiolipin_B._subtilis  (cytosol)
   Genes: unknown gene

85. anteisoheptadecanoyl-glycerol-3-phosphate O-acyltransferase (rxn10206_c0), EC 2.3.1.15
   Anteiso C170 CoA C38H64N7O17P3S1 + Glycerol-3-phosphate → CoA + 1-anteisoheptadecanoyl-sn-glycerol_3-phosphate  (cytosol)
   Genes: unknown gene

86. isoheptadecanoyl-lipoteichoic acid synthesis (n=24), linked, N-acetylglucosamine substituted (rxn10310_c0), EC 2.7.8.-
   24 UDP-N-acetylglucosamine + Isoheptadecanoyllipoteichoic_acid_n=24__linked__unsubstituted ⇌ 24 UDP + Isoheptadecanoyllipoteichoic_acid_n=24__linked__N-acetyl-D-glucosamine  (cytosol)
   Genes: fig|267377.1.peg.1423

87. Undecaprenyl-diphospho-N-acetylmuramoyl-(N-acetylglucosamine)- (rxn03406_c0), EC 6.3.1.2
   ATP + NH3 + Undecaprenyl-diphospho-N-acetylmuramoyl-N-acetylglucosamine-L-alanyl-D-glutamyl-L-lysyl-D-alanyl-D-alanine → H + Phosphate + ADP + Undecaprenyl-diphospho-N-acetylmuramoyl-N-acetylglucosamine-L-alanyl-D-glutaminyl-L-lysyl-D-alanyl-D-alanine  (cytosol)
   Genes: fig|267377.1.peg.1206

88. cpd00155 phosphorylase (rxn05740_c0)
   H + Phosphate + Glycogen ⇌ Glucose-1-phosphate + glycogenn-1  (cytosol)
   Genes: fig|267377.1.peg.1220

89. aminopeptidase (rxn12638_c0)
   H2O + gly-pro-L → H + Glycine + L-Proline  (cytosol)
   Genes: fig|267377.1.peg.1204 or fig|267377.1.peg.1444

90. aminopeptidase (rxn12643_c0), EC 3.4.13.18
   H2O + Ala-Leu → L-Alanine + L-Leucine  (cytosol)
   Genes: fig|267377.1.peg.1204 or fig|267377.1.peg.1444

91. CDP-diacylglycerol synthetase (n-C12:0) (rxn08306_c0), EC 2.7.7.41
   CTP + 1_2-didodecanoyl-sn-glycerol_3-phosphate ⇌ PPi + CDP-1_2-didodecanoylglycerol  (cytosol)
   Genes: fig|267377.1.peg.1698

92. Phosphatidylserine syntase (n-C12:0) (rxn09205_c0), EC 2.7.8.8
   L-Serine + CDP-1_2-didodecanoylglycerol → H + CMP + phosphatidylserine_didodecanoyl  (cytosol)
   Genes: fig|267377.1.peg.1171

93. fatty-acid--CoA ligase (octadecenoate) (rxn09448_c0)
   H + CoA + ATP + octadecenoate → PPi + AMP + Octadecenoyl-CoA  (cytosol)
   Genes: fig|267377.1.peg.566

94. Fatty acid oxidation (double bond on odd num. carbon), peroxisomal (rxn09467_c0)
   8 CoA + 8 H2O + 8 NAD + 7 O2 + Octadecenoyl-CoA → 8 H + 9 Acetyl-CoA + 8 NADH + 7 H2O2  (cytosol)
   Genes: unknown gene

95. b-ketoacyl synthetase (n-C14:0) (rxn05744_c0)
   17 H + Acetyl-CoA + 12 NADPH + 6 Malonyl-CoA → 6 CO2 + 7 CoA + 5 H2O + 12 NADP + Myristic_acid  (cytosol)
   Genes: unknown gene

96. fatty acid synthase (n-C16:0) (rxn09433_c0)
   3 H + 2 NADPH + Myristic_acid + Malonyl-CoA → CO2 + CoA + H2O + 2 NADP + Palmitate  (cytosol)
   Genes: unknown gene

97. fatty acid synthase (n-C18:0) (rxn09429_c0)
   3 H + 2 NADPH + Palmitate + Malonyl-CoA → CO2 + CoA + H2O + 2 NADP + Octadecanoate (n-C18:0)  (cytosol)
   Genes: unknown gene

98. Lysophospholipase L2 (2-acylglycerophosphotidate, n-C18:0) (rxn08822_c0), EC 3.1.1.5
   H + Octadecanoate (n-C18:0) + Glycerol-3-phosphate → H2O + 2-octadecanoyl-sn-glycerol_3-phosphate  (cytosol)
   Genes: unknown gene

99. Phospholipase A1 (phosphatidate, n-C18:0) (periplasm) (rxn09128_c0), EC 3.1.1.32
   H + Octadecanoate (n-C18:0) + 2-octadecanoyl-sn-glycerol_3-phosphate → H2O + 1_2-dioctadecanoyl-sn-glycerol_3-phosphate  (cytosol)
   Genes: fig|267377.1.peg.276

100. CDP-diacylglycerol synthetase (n-C18:0) (rxn08311_c0), EC 2.7.7.41
   CTP + 1_2-dioctadecanoyl-sn-glycerol_3-phosphate ⇌ PPi + CDP-1_2-dioctadecanoylglycerol  (cytosol)
   Genes: fig|267377.1.peg.1698

101. Phosphatidylserine syntase (n-C18:0) (rxn09210_c0), EC 2.7.8.8
   L-Serine + CDP-1_2-dioctadecanoylglycerol → H + CMP + phosphatidylserine_dioctadecanoyl  (cytosol)
   Genes: fig|267377.1.peg.1171

102. Phosphatidylserine decarboxylase (n-C18:0) (rxn09202_c0), EC 4.1.1.65
   2 H + phosphatidylserine_dioctadecanoyl → CO2 + phosphatidylethanolamine_dioctadecanoyl  (cytosol)
   Genes: unknown gene